One subsystem of AGORA2 Escherichia coli DEC11C, a genome-scale metabolic model of Escherichia coli DEC11C, version 2.01: 4 reactions and 9 genes.

- Geranyl diphosphate + H2O <-> (3R)-Linalool + Diphosphate in the cytosol. geranyl-diphosphate diphosphate-lyase [(3R)-linalool-forming], encoded by BD61_RS20430 or WP_000424181.1.
- H2O + NAD+ + trans-Citral <-> Geranic acid + 2 H+ + NADH in the cytosol. geranial:NAD+ oxidoreductase, encoded by BD61_RS06690 or WP_000799956.1 or WP_001289165.1.
- 3-Hydroxy-5-methylhex-4-enoyl-CoA + NAD+ <-> 5-Methyl-3-oxo-4-hexenoyl-CoA + H+ + NADH in the cytosol. 3-hydroxy-5-methylhex-4-enoyl-CoA:NAD+ oxidoreductase, encoded by BD61_RS04325 or BD61_RS12715.
- 3-Hydroxy-3-(4-methylpent-3-en-1-yl)glutaryl-CoA <-> 7-Methyl-3-oxo-6-octenoyl-CoA + Acetate in the cytosol. 3-hydroxy-3-(4-methylpent-3-en-1-yl)glutaryl-CoA acetate-lyase, encoded by WP_000224714.1 or BD61_RS07645.

Subsystem: Geraniol degradation